The Consensus Genome-Scale Metabolic Model of Yeast (hongzhonglu/digital_cell_course): Fatty acid biosynthesis
Organism: Saccharomyces cerevisiae S288C
19 reactions and 10 genes.

1. acetyl-CoA ACP transacylase (r_0099)
   acetyl-CoA + ACP1 <-> acetyl-ACP + CoA  (mitochondrion)
   Genes: ACP1 [YKL192C]
   Evidence: PMID 15387819
   KEGG R01624; MetaNetX MNXR95376

2. acetyl-CoA carboxylase, reaction (r_0109), EC 6.3.4.14
   acetyl-CoA + ATP + bicarbonate -> ADP + H+ + malonyl-CoA + phosphate  (cytoplasm)
   Genes: BPL1 [YDL141W] and ACC1 [YNR016C]
   KEGG R00742; MetaNetX MNXR95219

3. fatty-acyl-CoA synthase (n-C16:0CoA) (r_2140), EC 2.3.1.86
   acetyl-CoA + 21 H+ + 7 malonyl-CoA + 14 NADPH -> 7 CO2 + 7 CoA + 7 H2O + 14 NADP(+) + palmitoyl-CoA  (cytoplasm)
   Genes: FAS1 [YKL182W] and FAS2 [YPL231W]
   Evidence: PMID 22345606

4. fatty-acyl-CoA synthase (n-C18:0CoA) (r_2141), EC 2.3.1.86
   acetyl-CoA + 24 H+ + 8 malonyl-CoA + 16 NADPH -> 8 CO2 + 8 CoA + 8 H2O + 16 NADP(+) + stearoyl-CoA  (cytoplasm)
   Genes: FAS1 [YKL182W] and FAS2 [YPL231W]
   Evidence: PMID 22345606

5. fatty-acid--CoA ligase (hexadecanoate) (r_0402), EC 6.2.1.3
   ATP + CoA + palmitate <-> AMP + diphosphate + palmitoyl-CoA  (peroxisome)
   Genes: FAA2 [YER015W]
   KEGG R01280; MetaNetX MNXR99153

6. malonyl-CoA-ACP transacylase (r_0721), EC 2.3.1.39
   malonyl-CoA + ACP1 <-> carboxyacetyl-ACP + CoA  (mitochondrion)
   Genes: ACP1 [YKL192C] and MCT1 [YOR221C]
   Evidence: PMID 15387819
   KEGG R01626; MetaNetX MNXR101421

7. fatty-acid--CoA ligase (dodecanoate), ER membrane (r_2194), EC 6.2.1.3
   CoA + ATP + laurate <-> lauroyl-CoA + AMP + diphosphate  (endoplasmic reticulum membrane)
   Genes: FAA1 [YOR317W]
   Evidence: PMID 22345606
   MetaNetX MNXR120051

8. fatty-acid--CoA ligase (tetradecanoate), ER membrane (r_2195), EC 6.2.1.3
   CoA + ATP + myristate <-> myristoyl-CoA + AMP + diphosphate  (endoplasmic reticulum membrane)
   Genes: FAA4 [YMR246W] or FAA1 [YOR317W]
   Evidence: PMID 22345606
   MetaNetX MNXR126663

9. fatty-acid--CoA ligase (hexadecanoate), ER membrane (r_2196), EC 6.2.1.3
   CoA + ATP + palmitate <-> palmitoyl-CoA + AMP + diphosphate  (endoplasmic reticulum membrane)
   Genes: FAA4 [YMR246W] or FAA1 [YOR317W]
   Evidence: PMID 22345606
   KEGG R01280; MetaNetX MNXR99153

10. fatty-acid--CoA ligase (hexadecenoate), ER membrane (r_2197), EC 6.2.1.3
   CoA + ATP + palmitoleate <-> palmitoleoyl-CoA(4-) + AMP + diphosphate  (endoplasmic reticulum membrane)
   Genes: FAA4 [YMR246W] or FAA1 [YOR317W]
   Evidence: PMID 22345606
   MetaNetX MNXR126667

11. fatty-acid--CoA ligase (octadecanoate), ER membrane (r_2198), EC 6.2.1.3
   CoA + ATP + stearate <-> stearoyl-CoA + AMP + diphosphate  (endoplasmic reticulum membrane)
   Genes: FAA4 [YMR246W] or FAA1 [YOR317W]
   Evidence: PMID 22345606
   MetaNetX MNXR99164

12. fatty-acid--CoA ligase (octadecenoate), ER membrane (r_2199), EC 6.2.1.3
   CoA + ATP + oleate <-> oleoyl-CoA + AMP + diphosphate  (endoplasmic reticulum membrane)
   Genes: FAA4 [YMR246W] or FAA1 [YOR317W]
   Evidence: PMID 22345606
   MetaNetX MNXR122919

13. fatty-acid--CoA ligase (dodecanoate), lipid particle (r_2200), EC 6.2.1.3
   CoA + ATP + laurate <-> diphosphate + AMP + lauroyl-CoA  (lipid particle)
   Genes: FAA1 [YOR317W]
   Evidence: PMID 22345606
   MetaNetX MNXR120051

14. fatty-acid--CoA ligase (tetradecanoate), lipid particle (r_2201), EC 6.2.1.3
   CoA + ATP + myristate <-> diphosphate + AMP + myristoyl-CoA  (lipid particle)
   Genes: FAA4 [YMR246W] or FAA1 [YOR317W]
   Evidence: PMID 22345606
   MetaNetX MNXR126663

15. fatty-acid--CoA ligase (hexadecanoate), lipid particle (r_2202), EC 6.2.1.3
   CoA + ATP + palmitate <-> diphosphate + AMP + palmitoyl-CoA  (lipid particle)
   Genes: FAA4 [YMR246W] or FAA1 [YOR317W]
   Evidence: PMID 22345606
   KEGG R01280; MetaNetX MNXR99153

16. fatty-acid--CoA ligase (hexadecenoate), lipid particle (r_2203), EC 6.2.1.3
   CoA + ATP + palmitoleate <-> diphosphate + AMP + palmitoleoyl-CoA(4-)  (lipid particle)
   Genes: FAA4 [YMR246W] or FAA1 [YOR317W]
   Evidence: PMID 22345606
   MetaNetX MNXR126667

17. fatty-acid--CoA ligase (octadecanoate), lipid particle (r_2204), EC 6.2.1.3
   CoA + ATP + stearate <-> diphosphate + AMP + stearoyl-CoA  (lipid particle)
   Genes: FAA4 [YMR246W] or FAA1 [YOR317W]
   Evidence: PMID 22345606
   MetaNetX MNXR99164

18. fatty-acid--CoA ligase (octadecenoate), lipid particle (r_2205), EC 6.2.1.3
   CoA + ATP + oleate <-> diphosphate + AMP + oleoyl-CoA  (lipid particle)
   Genes: FAA4 [YMR246W] or FAA1 [YOR317W]
   Evidence: PMID 22345606
   MetaNetX MNXR122919

19. long-chain-fatty-acid---CoA ligase (r_4584), EC 6.2.1.3
   ATP + CoA + (9Z,12Z)-octadecadienoate -> AMP + diphosphate + trans-2,cis-9-octadecadienoyl-CoA  (cytoplasm)
   Genes: FAA1 [YOR317W] or FAA2 [YER015W] or FAA4 [YMR246W] or FAA3 [YIL009W]
   MetaNetX MNXR99175
   Note: metabolites observed in metabolomics data (PR #156)